One subsystem of agita_genomic (mishakula-group/Dechloromonas_agitata_GSM), a genome-scale metabolic model of an organism or community that the file does not name: 12 reactions and 3 genes.

reaction | equation | compartment | EC | gene rule | PMID
Adenosine:phosphate alpha-D-ribosyltransferase | Phosphate-c0 + Adenosine-c0 <=> Adenine-c0 + Ribose 1-phosphate-c0 | cytosol | 2.4.2.1 | NZ_KI912532_1_2317037_2317753 | -
Deoxyadenosine:orthophosphate ribosyltransferase | Phosphate-c0 + Deoxyadenosine-c0 <=> Adenine-c0 + deoxyribose-1-phosphate-c0 | cytosol | 2.4.2.1 | NZ_KI912532_1_2317037_2317753 | -
Deoxyguanosine:orthophosphate ribosyltransferase | Phosphate-c0 + Deoxyguanosine-c0 <=> Guanine-c0 + deoxyribose-1-phosphate-c0 | cytosol | 2.4.2.1 | NZ_KI912532_1_2083391_2083699 or NZ_KI912532_1_2317037_2317753 | -
deoxyuridine:orthophosphate 2-deoxy-D-ribosyltransferase | Phosphate-c0 + Deoxyuridine-c0 <=> Uracil-c0 + deoxyribose-1-phosphate-c0 | cytosol | 2.4.2.1 | NZ_KI912532_1_2083391_2083699 or NZ_KI912532_1_2317037_2317753 | -
Deoxyinosine:orthophosphate ribosyltransferase | Phosphate-c0 + Deoxyinosine-c0 <=> HYXN-c0 + deoxyribose-1-phosphate-c0 | cytosol | 2.4.2.1 | NZ_KI912532_1_2083391_2083699 or NZ_KI912532_1_2317037_2317753 | -
inosine:phosphate alpha-D-ribosyltransferase | Phosphate-c0 + Inosine-c0 <=> Ribose 1-phosphate-c0 + HYXN-c0 | cytosol | 2.4.2.1 | NZ_KI912532_1_2317037_2317753 | -
guanosine:phosphate alpha-D-ribosyltransferase | Phosphate-c0 + Guanosine-c0 <=> Ribose 1-phosphate-c0 + Guanine-c0 | cytosol | 2.4.2.1 | NZ_KI912532_1_2317037_2317753 | -
purine-nucleoside:phosphate ribosyltransferase | Phosphate-c0 + Nebularine-c0 <=> Ribose 1-phosphate-c0 + Purine-c0 | cytosol | 2.4.2.1 | NZ_KI912532_1_2317037_2317753 | -
N-Ribosylnicotinamide:orthophosphate ribosyltransferase | Phosphate-c0 + N-Ribosylnicotinamide-c0 => H+-c0 + Ribose 1-phosphate-c0 + Nicotinamide-c0 | cytosol | 2.4.2.1 | NZ_KI912532_1_2317037_2317753 | -
gluthathione:methylarsonate oxidoreductase | H+-c0 + 2 GSH-c0 + Methylarsonate <=> H2O-c0 + Oxidized glutathione-c0 + Methylarsonite | cytosol | 1.20.4.2, 1.97.1.7 | NZ_KI912532_1_1842137_1842661 | -
Nicotinate D-ribonucleoside:orthophosphate ribosyltransferase | Phosphate-c0 + Nicotinate D-ribonucleoside-c0 => H+-c0 + Ribose 1-phosphate-c0 + Niacin-c0 | cytosol | 2.4.2.1 | NZ_KI912532_1_2317037_2317753 | -
Xanthosine:orthophosphate ribosyltransferase | Phosphate-c0 + Xanthosine-c0 => Ribose 1-phosphate-c0 + XAN-c0 | cytosol | 2.4.2.1 | NZ_KI912532_1_2317037_2317753 | -

Genes: NZ_KI912532_1_2317037_2317753, NZ_KI912532_1_2083391_2083699, NZ_KI912532_1_1842137_1842661

Subsystem: arsenic detoxification (mammals)